AGORA2 Acinetobacter baumannii AB 2008 15 45: Urea cycle
Organism: Acinetobacter baumannii AB 2008 15 45
7 reactions and 8 genes.

reaction | equation | compartment | EC | gene rule | PMID
N-acetylglutamate synthase | Acetyl-CoA + L-glutamate => N-acetyl-L-glutamate(2-) + CoA + H+ | cytosol | 2.3.1.1 | 1221256.3.1490_1.peg or 1221256.3.2963_1.peg or 1221256.3.574_19_1.peg or 1221256.3.574_19_1.peg | -
Acetylornithine deacetylase, reversible | N(2)-acetyl-L-ornithine + H2O <=> Acetate + Ornithine | cytosol | 3.5.1.14, 3.5.1.16 | 1221256.3.3201_14.peg or 1221256.3.3345_10.peg or 1221256.3.65_8.peg | -
ornithine carbamoyltransferase | Carbamoyl phosphate + Ornithine <=> L-citrulline + H+ + phosphate | cytosol | 2.1.3.3 | 1221256.3.2551_21.peg | -
Ornithine Decarboxylase | H+ + Ornithine => CO2 + Putrescine | cytosol | 4.1.1.17 | - | -
Spermidine Synthase | S-Adenosylmethioninamine + Putrescine => 5-Methylthioadenosine + H+ + Spermidine | cytosol | 2.5.1.16 | - | -
N-acetyl-g-glutamyl-phosphate reductase | 2-acetamido-5-oxopentanoate + NADP+ + phosphate <=> N-acetyl-L-gamma-glutamyl phosphate(3-) + H+ + NADPH | cytosol | 1.2.1.38 | 1221256.3.1642.peg | -
L-Glutamate 5-Semialdehyde Dehydratase (Spontaneous) | L-Glutamate 5-semialdehyde => 1-Pyrroline-5-carboxylate + H2O + H+ | cytosol | - | - | -

Genes: 1221256.3.1490_1.peg, 1221256.3.2963_1.peg, 1221256.3.574_19_1.peg, 1221256.3.3201_14.peg, 1221256.3.3345_10.peg, 1221256.3.65_8.peg, 1221256.3.1642.peg, 1221256.3.2551_21.peg